Glycine, serine and threonine metabolism in Phocaeicola vulgatus
Subsystem of 821.4651 (emmamglass/PATHGENN), a genome-scale metabolic model of Phocaeicola vulgatus. It holds 23 reactions and 31 genes.
The model file names no subsystems; reactions are grouped by the subsystem or pathway that their identifiers have in BiGG, VMH, KEGG or MetaCyc, so a group may be only a fragment of its pathway.
Identifiers like bvu:BVU_2052 are KEGG genes, often of other species, which seem to stand in for this genome's matching genes.

1. O-Phospho-L-homoserine phospho-lyase (adding water) (rxn31088_c), EC 4.2.3.1, 4.2.99.2
   O-Phospho-L-homoserine + H2O => Phosphate + L-Threonine  (cytosol)
   Genes: bvu:BVU_2052

2. L-serine dehydratase (rxn30143_c), EC 4.3.1.19
   L-Threonine => 2-Oxobutyrate + NH3  (cytosol)
   Genes: bvu:BVU_3892

3. L-Threonine:NAD+ oxidoreductase (rxn33043_c), EC 1.1.1.103
   NAD + L-Threonine <=> NADH + H+ + L-2-Amino-acetoacetate  (cytosol)
   Genes: fek:C1H87_02770

4. Acetyl-Coa:Glycine C-Acetyltransferase (rxn35211_c), EC 2.3.1.29
   Acetyl-CoA + Glycine <=> L-2-Amino-acetoacetate + CoA  (cytosol)
   Genes: bvu:BVU_0981 or bfg:BF638R_1996

5. Threonine Aldolase (rxn35214_c), EC 4.1.2.5
   L-Threonine <=> Glycine + Acetaldehyde  (cytosol)
   Genes: bvu:BVU_1700

6. 5,10-Methylenetetrahydrofolate:glycine hydroxymethyltransferase (rxn38130_c), EC 2.1.2.1
   L-Serine + Tetrahydrofolate <=> 5-10-Methylenetetrahydrofolate + H2O + Glycine  (cytosol)
   Genes: bvu:BVU_3341 or aji:C0Z10_10315

7. Glycine-Cleavage Complex (Lipoylprotein), Mitochondrial (rxn30384_c), EC 1.4.4.2
   Glycine + H+ + Lipoylprotein <=> S-Aminomethyldihydrolipoylprotein + CO2  (cytosol)
   Genes: bvu:BVU_3019

8. S-Aminomethyldihydrolipoylprotein:(6S)-Tetrahydrofolate Aminomethyltransferase (Ammonia-Forming) (rxn06600_c), EC 2.1.2.10
   Tetrahydrofolate + S-Aminomethyldihydrolipoylprotein <=> NH3 + 5-10-Methylenetetrahydrofolate + Dihydrolipolprotein  (cytosol)
   Genes: bvu:BVU_3828

9. dihydrolipoylprotein:NAD+ oxidoreductase (rxn30386_c), EC 1.8.1.4
   Dihydrolipolprotein + NAD <=> Lipoylprotein + NADH + H+  (cytosol)
   Genes: bvu:BVU_1109

10. Rxn0-5234.M.Chlamyexp.L-Allo-Threonine (rxn38981_c), EC 4.1.2.48, 4.1.2.49, 4.1.2.5
   L-Allothreonine <=> Glycine + Acetaldehyde  (cytosol)
   Genes: bvu:BVU_1700

11. D-Glycerate Dehydrogenase (rxn27943_c), EC 1.1.1.26, 1.1.1.29, 1.1.1.81
   Glycerate + NAD <=> Hydroxypyruvate + NADH + H+  (cytosol)
   Genes: bvu:BVU_3910 or bvu:BVU_0072

12. Aspartate Kinase (rxn27724_c), EC 2.7.2.4
   ATP + L-Aspartate <=> ADP + 4-Phospho-L-aspartate  (cytosol)
   Genes: bvu:BVU_3856 or bvu:BVU_2050 or bvu:BVU_3260

13. Aspartate-Semialdehyde Dehydrogenase (rxn33374_c), EC 1.2.1.11
   4-Phospho-L-aspartate + NADPH + H+ <=> L-Aspartate4-semialdehyde + NADP + Phosphate  (cytosol)
   Genes: kci:CKCE_0405 or bvu:BVU_0205

14. Homoserine Dehydrogenase (rxn27933_c), EC 1.1.1.3
   NAD + L-Homoserine <=> NADH + H+ + L-Aspartate4-semialdehyde  (cytosol)
   Genes: bvu:BVU_2050

15. Homoserine Dehydrogenase (rxn27932_c), EC 1.1.1.3
   NADP + L-Homoserine <=> NADPH + H+ + L-Aspartate4-semialdehyde  (cytosol)
   Genes: bvu:BVU_2050

16. Creatine amidinohydrolase (rxn01142_c), EC 3.5.3.3
   Creatine + H2O => Urea + Sarcosine  (cytosol)
   Genes: rsk:RSKD131_0051

17. L-O-Phosphoserine phosphohydrolase (rxn30983_c), EC 3.1.3.3
   phosphoserine + H2O => Phosphate + L-Serine  (cytosol)
   Genes: bvu:BVU_3158 or pcat:Pcatena_05720

18. L-Serine Ammonia-Lyase (rxn32961_c), EC 4.2.1.13, 4.3.1.17, 4.3.1.19
   L-Serine => Pyruvate + NH3  (cytosol)
   Genes: bvu:BVU_3892 or bvu:BVU_2444

19. Cdp-Diacylglycerol:L-Serine 3-Phosphatidyltransferase (rxn06044_c), EC 2.7.8.8
   CDP-diacylglycerol + L-Serine <=> ps_BS + CMP + H+  (cytosol)
   Genes: bvu:BVU_1883 or sand:H3309_10545

20. Tryptophan Synthase (rxn33994_c), EC 4.2.1.20
   L-Serine + Indoleglycerol phosphate <=> H2O + L-Tryptophan + Glyceraldehyde3-phosphate  (cytosol)
   Genes: bvu:BVU_4093 or bvu:BVU_4087 or bvu:BVU_2439

21. R09800 (rxn16641_c), EC 3.5.4.44
   Ectoine + H2O <=> (2S)-2-acetamido-4-aminobutanoate  (cytosol)
   Genes: merd:EB233_26610 or rei:IE4771_PB00253

22. Phosphoglycerate Dehydrogenase (rxn31801_c), EC 1.1.1.95
   NAD + 3-Phosphoglycerate <=> 3-Phosphonooxypyruvate + NADH + H+  (cytosol)
   Genes: bvu:BVU_3242

23. 3Php Transaminase (rxn20630_c), EC 2.6.1.52
   2-Oxoglutarate + phosphoserine <=> L-Glutamate + 3-Phosphonooxypyruvate  (cytosol)
   Genes: bvu:BVU_3241